# Glycine, serine and threonine metabolism - Pseudomonas monteilii SB3101
KEGG pathway pmot00260
Organism: Pseudomonas monteilii SB3101 (Prokaryotes > Bacteria > other Gammaproteobacteria > Pseudomonas)
Derived from the reference map by orthology, which does not show that the pathway is active here.
Class: Metabolism > Amino acid metabolism

Serine is derived from 3-phospho-D-glycerate, an intermediate of glycolysis, and glycine is derived from serine. Threonine is an essential amino acid, which animals cannot synthesize. In bacteria and plants, threonine is derived from aspartate.

[Betaine degradation, bacteria, betaine => pyruvate (module M00975, complete in this genome)]
1) Betaine => N,N-Dimethylglycine. Betaine + NADH + H+ + Oxygen <=> N,N-Dimethylglycine + NAD+ + Formaldehyde + H2O (R13016, EC 1.14.13.251). Catalysed by glycine betaine monooxygenase A: X970_27390; glycine betaine monooxygenase B: X970_27395.
2) N,N-Dimethylglycine => Sarcosine. N,N-Dimethylglycine + 2 Oxidized ferredoxin + H2O <=> Sarcosine + Formaldehyde + 2 Reduced ferredoxin + 2 H+ (R13028, EC 1.5.7.3). Catalysed by N,N-dimethylglycine/sarcosine dehydrogenase: X970_27365; N,N-dimethylglycine/sarcosine dehydrogenase ferredoxin subunit: X970_27370; N,N-dimethylglycine/sarcosine catabolism electron transfer flavoprotein subunit alpha: X970_27375; N,N-dimethylglycine/sarcosine catabolism electron transfer flavoprotein subunit beta: X970_27380.
3) Sarcosine => Glycine. Sarcosine + H2O + Oxygen <=> Glycine + Formaldehyde + Hydrogen peroxide (R00610, EC 1.5.3.1). Catalysed by sarcosine oxidase, subunit alpha: X970_15385, X970_27440; sarcosine oxidase, subunit beta: X970_15375, X970_27430; sarcosine oxidase, subunit delta: X970_15380, X970_27435; sarcosine oxidase, subunit gamma: X970_15390, X970_27445. Alternatively: Sarcosine + Tetrahydrofolate + Oxygen <=> Glycine + 5,10-Methylenetetrahydrofolate + Hydrogen peroxide (R12967, EC 1.5.3.24). Catalysed by sarcosine oxidase, subunit alpha: X970_15385, X970_27440; sarcosine oxidase, subunit beta: X970_15375, X970_27430; sarcosine oxidase, subunit delta: X970_15380, X970_27435; sarcosine oxidase, subunit gamma: X970_15390, X970_27445. Alternatively: Sarcosine + 2 Oxidized ferredoxin + H2O <=> Glycine + Formaldehyde + 2 Reduced ferredoxin + 2 H+ (R13029, EC 1.5.7.3). Catalysed by N,N-dimethylglycine/sarcosine dehydrogenase: X970_27365; N,N-dimethylglycine/sarcosine dehydrogenase ferredoxin subunit: X970_27370; N,N-dimethylglycine/sarcosine catabolism electron transfer flavoprotein subunit alpha: X970_27375; N,N-dimethylglycine/sarcosine catabolism electron transfer flavoprotein subunit beta: X970_27380.
4) Glycine <=> L-Serine. 5,10-Methylenetetrahydrofolate + Glycine + H2O <=> Tetrahydrofolate + L-Serine (R00945, EC 2.1.2.1). Catalysed by glycine hydroxymethyltransferase: glyA (X970_01740), glyA (X970_27425).
5) L-Serine => Pyruvate. L-Serine <=> Pyruvate + Ammonia (R00220, EC 4.3.1.17, 4.3.1.19). Catalysed by L-serine dehydratase: X970_03285, X970_12915, X970_27290; threonine dehydratase: eutB (X970_01995), X970_13620, X970_24315; L-serine/L-threonine ammonia-lyase: X970_13940.

[Threonine biosynthesis, aspartate => homoserine => threonine (module M00018, complete in this genome)]
1) L-Aspartate => 4-Phospho-L-aspartate. ATP + L-Aspartate <=> ADP + 4-Phospho-L-aspartate (R00480, EC 2.7.2.4). Catalysed by aspartate kinase: X970_18010.
2) 4-Phospho-L-aspartate => L-Aspartate 4-semialdehyde. L-Aspartate 4-semialdehyde + Orthophosphate + NADP+ <=> 4-Phospho-L-aspartate + NADPH + H+ (R02291, EC 1.2.1.11). Catalysed by aspartate-semialdehyde dehydrogenase: X970_05870.
3) L-Aspartate 4-semialdehyde <=> L-Homoserine. L-Homoserine + NAD+ <=> L-Aspartate 4-semialdehyde + NADH + H+ (R01773, EC 1.1.1.3). Catalysed by homoserine dehydrogenase: X970_01720, X970_03735. Alternatively: L-Homoserine + NADP+ <=> L-Aspartate 4-semialdehyde + NADPH + H+ (R01775, EC 1.1.1.3). Catalysed by homoserine dehydrogenase: X970_01720, X970_03735.
4) L-Homoserine => O-Phospho-L-homoserine. ATP + L-Homoserine <=> ADP + O-Phospho-L-homoserine (R01771, EC 2.7.1.39). Catalysed by homoserine kinase type II: X970_26270.
5) O-Phospho-L-homoserine => L-Threonine. O-Phospho-L-homoserine + H2O <=> L-Threonine + Orthophosphate (R01466, EC 4.2.3.1). Catalysed by threonine synthase: X970_01710, X970_03740.

[Ectoine degradation, ectoine => aspartate (module M00919, complete in this genome)]
1) Ectoine => N(alpha)-Acetyl-L-2,4-diaminobutyrate. Ectoine + H2O <=> N(alpha)-Acetyl-L-2,4-diaminobutyrate (R09800, EC 3.5.4.44). Catalysed by ectoine hydrolase: X970_02005.
2) N(alpha)-Acetyl-L-2,4-diaminobutyrate => L-2,4-Diaminobutanoate. N(alpha)-Acetyl-L-2,4-diaminobutyrate + H2O <=> L-2,4-Diaminobutanoate + Acetate (R09801, EC 3.5.1.125). Catalysed by N2-acetyl-L-2,4-diaminobutanoate deacetylase: X970_02010.
3) L-2,4-Diaminobutanoate => L-Aspartate 4-semialdehyde. L-Glutamate + L-Aspartate 4-semialdehyde <=> 2-Oxoglutarate + L-2,4-Diaminobutanoate (R06977, EC 2.6.1.76). Catalysed by diaminobutyrate-2-oxoglutarate transaminase: X970_16955; L-2,4-diaminobutyrate transaminase: X970_02020.
4) L-Aspartate 4-semialdehyde => L-Aspartate. L-Aspartate 4-semialdehyde + NAD+ + H2O <=> L-Aspartate + NADH + H+ (R09805, EC 1.2.1.-). Catalysed by aspartate-semialdehyde dehydrogenase: X970_02015.

[Serine biosynthesis, glycerate-3P => serine (module M00020, complete in this genome)]
1) 3-Phospho-D-glycerate <=> 3-Phosphonooxypyruvate. 3-Phospho-D-glycerate + NAD+ <=> 3-Phosphonooxypyruvate + NADH + H+ (R01513, EC 1.1.1.95). Catalysed by D-3-phosphoglycerate dehydrogenase / 2-oxoglutarate reductase: X970_06745, X970_24345.
2) 3-Phosphonooxypyruvate <=> O-Phospho-L-serine. O-Phospho-L-serine + 2-Oxoglutarate <=> 3-Phosphonooxypyruvate + L-Glutamate (R04173, EC 2.6.1.52). Catalysed by phosphoserine aminotransferase: X970_04945.
3) O-Phospho-L-serine => L-Serine. O-Phospho-L-serine + H2O <=> L-Serine + Orthophosphate (R00582, EC 3.1.3.3). Catalysed by phosphoserine phosphatase: X970_23105.

[Betaine biosynthesis, choline => betaine (module M00555, complete in this genome)]
1) Choline => Betaine aldehyde. Choline + Acceptor <=> Betaine aldehyde + Reduced acceptor (R01025, EC 1.1.99.1). Catalysed by choline dehydrogenase: X970_23870.
2) Betaine aldehyde => Betaine. Betaine aldehyde + NAD+ + H2O <=> Betaine + NADH + 2 H+ (R02565, EC 1.2.1.8). Catalysed by betaine-aldehyde dehydrogenase: X970_01950, X970_23865. Alternatively: Betaine aldehyde + NADP+ + H2O <=> Betaine + NADPH + 2 H+ (R02566, EC 1.2.1.8). Catalysed by betaine-aldehyde dehydrogenase: X970_01950, X970_23865.

[Glycine cleavage system (module M00621, complete in this genome)]
1) Glycine + Lipoylprotein <=> [Protein]-S8-aminomethyldihydrolipoyllysine + CO2 (R03425, EC 1.4.4.2). Catalysed by glycine cleavage system P protein (glycine dehydrogenase): X970_03290, X970_24555.
2) [Protein]-S8-aminomethyldihydrolipoyllysine + Tetrahydrofolate <=> Dihydrolipoylprotein + 5,10-Methylenetetrahydrofolate + Ammonia (R04125, EC 2.1.2.10). Catalysed by glycine cleavage system T protein (aminomethyltransferase): gcvT (X970_03280), gcvT (X970_24565).
3) Dihydrolipoylprotein => Lipoylprotein. Dihydrolipoylprotein + NAD+ <=> Lipoylprotein + NADH + H+ (R03815, EC 1.8.1.4). Catalysed by dihydrolipoyl dehydrogenase: X970_16805, X970_17935, X970_25420.
4) From the substrate of step 2: Glycine + Tetrahydrofolate => Ammonia + 5,10-Methylenetetrahydrofolate. Glycine + Tetrahydrofolate + NAD+ <=> 5,10-Methylenetetrahydrofolate + Ammonia + CO2 + NADH + H+ (R01221, EC 1.4.1.27). Catalysed by glycine cleavage system P protein (glycine dehydrogenase): X970_03290, X970_24555; dihydrolipoyl dehydrogenase: X970_16805, X970_17935, X970_25420; glycine cleavage system T protein (aminomethyltransferase): gcvT; glycine cleavage system H protein: X970_03295, X970_24560.

[Further reactions]
L-Cystathionine <=> L-Cysteine. L-Cystathionine + H2O <=> L-Cysteine + Ammonia + 2-Oxobutanoate (R01001, EC 4.4.1.1). Catalysed by cystathionine gamma-lyase: X970_18945.
5-Hydroxyectoine <=> (2S,3S)-2-Acetamido-3-hydroxy-4-aminobutyrate. 5-Hydroxyectoine + H2O <=> (2S,3S)-2-Acetamido-3-hydroxy-4-aminobutyrate (R13638, EC 3.5.4.44). Catalysed by ectoine hydrolase: X970_02005.
(2S,3S)-2-Acetamido-3-hydroxy-4-aminobutyrate => 4-Amino-L-allothreonine. (2S,3S)-2-Acetamido-3-hydroxy-4-aminobutyrate + H2O <=> 4-Amino-L-allothreonine + Acetate (R13639, EC 3.5.1.125). Catalysed by N2-acetyl-L-2,4-diaminobutanoate deacetylase: X970_02010.
L-Threonine <=> Glycine. L-Threonine <=> Glycine + Acetaldehyde (R00751, EC 4.1.2.48). Catalysed by threonine aldolase: X970_27420.
Aminoacetone => Methylglyoxal. Aminoacetone + H2O + Oxygen <=> Methylglyoxal + Ammonia + Hydrogen peroxide (R02529, EC 1.4.3.4). Catalysed by monoamine oxidase: X970_23475.
Creatine => Sarcosine. Creatine + H2O <=> Sarcosine + Urea (R01566, EC 3.5.3.3). Catalysed by creatinase: X970_09365.
Glycine <=> L-Allothreonine. L-Allothreonine <=> Glycine + Acetaldehyde (R06171, EC 4.1.2.48). Catalysed by threonine aldolase: X970_27420.
L-Allothreonine => L-2-Amino-3-oxobutanoic acid. L-Allothreonine + NADP+ <=> L-2-Amino-3-oxobutanoic acid + NADPH + H+ (R10851, EC 1.1.1.381). Catalysed by 3-hydroxy acid dehydrogenase / malonic semialdehyde reductase: X970_00845, X970_22855.
L-Threonine => 2-Oxobutanoate. L-Threonine <=> 2-Oxobutanoate + Ammonia (R00996, EC 4.3.1.19). Catalysed by threonine dehydratase: eutB, X970_13620, X970_24315; L-serine/L-threonine ammonia-lyase: X970_13940.
L-Serine <=> D-Serine (R00589, EC 5.1.1.10). Catalysed by amino-acid racemase: X970_14985.
D-Serine <=> Pyruvate. D-Serine <=> Pyruvate + Ammonia (R00221, EC 4.3.1.18). Catalysed by D-serine dehydratase: X970_14950.
L-Serine => Phosphatidylserine. CDP-diacylglycerol + L-Serine <=> CMP + Phosphatidylserine (R01800, EC 2.7.8.8). Catalysed by CDP-diacylglycerol---serine O-phosphatidyltransferase: X970_14890; CDP-diacylglycerol---serine O-phosphatidyltransferase: X970_02140, X970_21925.
L-Serine => L-Tryptophan. L-Serine + Indoleglycerol phosphate <=> L-Tryptophan + D-Glyceraldehyde 3-phosphate + H2O (R02722, EC 4.2.1.20). Catalysed by tryptophan synthase alpha chain: trpA (X970_26070); tryptophan synthase beta chain: X970_26075.
D-Glycerate <=> Hydroxypyruvate. D-Glycerate + NAD+ <=> Hydroxypyruvate + NADH + H+ (R01388, EC 1.1.1.29, 1.1.1.81). Catalysed by glycerate dehydrogenase: X970_02300; glyoxylate/hydroxypyruvate/2-ketogluconate reductase: X970_21445.
D-Glycerate <=> Hydroxypyruvate. D-Glycerate + NADP+ <=> Hydroxypyruvate + NADPH + H+ (R01392, EC 1.1.1.79, 1.1.1.81). Catalysed by glyoxylate/hydroxypyruvate/2-ketogluconate reductase: X970_21445.
D-Glycerate => 2-Phospho-D-glycerate. D-Glycerate + ATP <=> 2-Phospho-D-glycerate + ADP (R08572, EC 2.7.1.165). Catalysed by glycerate 2-kinase: X970_12725; glycerate 2-kinase: X970_17405.
2-Phospho-D-glycerate <=> 3-Phospho-D-glycerate (R01518, EC 5.4.2.12). Catalysed by 2,3-bisphosphoglycerate-independent phosphoglycerate mutase: X970_23830.

[Compounds on the reference map, across all species]
CO2; Ammonia; Pyruvate; Glycine; Glyoxylate; L-Aspartate; L-Serine; L-Tryptophan; L-Cysteine; Tetrahydrofolate; 2-Oxobutanoate; Choline; 5,10-Methylenetetrahydrofolate; Hydroxypyruvate; L-Threonine; 3-Phospho-D-glycerate; Sarcosine; D-Glycerate; L-Homoserine; Creatine; 5-Aminolevulinate; L-Aspartate 4-semialdehyde; Methylglyoxal; Betaine aldehyde; Guanidinoacetate; 2-Phospho-D-glycerate; Betaine; D-Serine; 1,3-Diaminopropane; O-Phospho-L-serine; N,N-Dimethylglycine; O-Phospho-L-homoserine; [Protein]-S8-aminomethyldihydrolipoyllysine; Aminoacetone; Lipoylprotein; L-Cystathionine; Phosphatidylserine; Dihydrolipoylprotein; 4-Phospho-L-aspartate; (R)-1-Aminopropan-2-ol; 3-Phosphonooxypyruvate; L-2,4-Diaminobutanoate; L-2-Amino-3-oxobutanoic acid; L-Allothreonine; Ectoine; N(gamma)-Acetyldiaminobutyrate; 5-Hydroxyectoine; N(alpha)-Acetyl-L-2,4-diaminobutyrate

[Modules complete in this genome]
Serine biosynthesis, glycerate-3P => serine (M00020)
Threonine biosynthesis, aspartate => homoserine => threonine (M00018)
Betaine biosynthesis, choline => betaine (M00555)
Glycine cleavage system (M00621)
Betaine degradation, bacteria, betaine => pyruvate (M00975)
Ectoine degradation, ectoine => aspartate (M00919)

[Related pathways]
Glycolysis / Gluconeogenesis; Citrate cycle (TCA cycle); Purine metabolism; Alanine, aspartate and glutamate metabolism; Cysteine and methionine metabolism; Valine, leucine and isoleucine biosynthesis; Lysine biosynthesis; Arginine and proline metabolism; Cyanoamino acid metabolism; D-Amino acid metabolism; Glycerophospholipid metabolism; Pyruvate metabolism; Glyoxylate and dicarboxylate metabolism; Propanoate metabolism; Methane metabolism; Porphyrin metabolism; Sulfur metabolism
